Path2Models BMID000000141469: Alanine, aspartate and glutamate metabolism
Organism: Streptococcus mutans serotype c (strain ATCC 700610 / UA159)
27 reactions and 37 genes.
The model assigns no subsystems; reactions are grouped by the KEGG pathway of their KEGG reaction, so a group may be only a fragment of its pathway. Arrows are two-way because the pipeline did not curate directions.

1. 5-phosphoribosylamine:diphosphate phospho-alpha-D-ribosyltransferase (glutamate-amidating) (MNXR55597_i), EC 2.4.2.14
   H2O + L-glutamine zwitterion + 5-phosphoribosyl diphosphate <-> diphosphate(3-) + 5-phosphonato-D-ribosylaminium(1-) + L-glutamate  (intracellular)
   Genes: SMU_32 or MetaCyc_GC7Z_49_MONOMER

2. hydrogen-carbonate:L-glutamine amido-ligase (ADP-forming, carbamate-phosphorylating) (MNXR33037_i), EC 6.3.5.5
   H2O + 2 ATP + L-glutamine zwitterion + bicarbonate <-> 2 H(+) + carbamoyl phosphate(2-) + 2 ADP + L-glutamate + phosphate  (intracellular)
   Genes: SMU_859 or SMU_860 or MetaCyc_GC7Z_825_MONOMER or MetaCyc_GC7Z_826_MONOMER

3. carbamoyl-phosphate:L-aspartate carbamoyltransferase (MNXR856_i), EC 2.1.3.2
   H(+) + N-carbamoyl-L-aspartate(2-) + phosphate <-> carbamoyl phosphate(2-) + L-aspartate(1-)  (intracellular)
   Genes: SMU_858 or MetaCyc_GC7Z_824_MONOMER

4. IMP:L-aspartate ligase (GDP-forming) (MNXR54990_i), EC 6.3.4.4
   H(+) + IMP(2-) + L-aspartate(1-) + GTP <-> 2 H(+) + GDP(2-) + N(6)-(1,2-dicarboxylatoethyl)-AMP(4-) + phosphate  (intracellular)
   Genes: SMU_268 or MetaCyc_GC7Z_282_MONOMER

5. N6-(1,2-dicarboxyethyl)AMP AMP-lyase (fumarate-forming) (MNXR514_i), EC 4.3.2.2
   AMP + fumarate(2-) <-> N(6)-(1,2-dicarboxylatoethyl)-AMP(4-)  (intracellular)
   Genes: SMU_59 or MetaCyc_GC7Z_75_MONOMER

6. L-Asparagine amidohydrolase (MNXR842_i), EC 3.5.1.1, 3.5.1.38, 3.5.5.4
   NH4(+) + L-aspartate(1-) <-> L-asparagine zwitterion + H2O  (intracellular)
   Genes: SMU_1831 or MetaCyc_GC7Z_1733_MONOMER

7. L-aspartate:ammonia ligase (AMP-forming) (MNXR844_i), EC 6.3.1.1, 6.3.5.4
   H(+) + diphosphate(3-) + AMP + L-asparagine zwitterion <-> NH4(+) + ATP + L-aspartate(1-)  (intracellular)
   Genes: SMU_1831 or MetaCyc_GC7Z_1002_MONOMER

8. aspartate racemase (MNXR6487_i), EC 5.1.1.13
   D-aspartate(1-) <-> L-aspartate(1-)  (intracellular)
   Genes: SMU_54

9. L-Citrulline:L-aspartate ligase (AMP-forming) (MNXR783_i), EC 6.3.4.5
   H(+) + diphosphate(3-) + AMP + (N(omega)-L-arginino)succinate(1-) <-> L-citrulline zwitterion + ATP + L-aspartate(1-)  (intracellular)
   Genes: SMU_334 or MetaCyc_GC7Z_339_MONOMER

10. L-aspartate:L-glutamine amido-ligase (AMP-forming) (MNXR33036_i), EC 6.3.5.4
   H2O + ATP + L-glutamine zwitterion + L-aspartate(1-) <-> H(+) + diphosphate(3-) + AMP + L-asparagine zwitterion + L-glutamate  (intracellular)
   Genes: SMU_1831 or SMU_365 or SMU_366 or MetaCyc_GC7Z_1002_MONOMER

11. L-Alanine:2-oxoglutarate aminotransferase (MNXR32635_i), EC 2.6.1.2
   pyruvate + L-glutamate <-> 2-oxoglutarate + L-alanine zwitterion  (intracellular)
   Genes: SMU_1826

12. L-Glutamate:NADP+ oxidoreductase (transaminating) (MNXR31609_i), EC 1.4.1.13
   H(+) + 2-oxoglutarate + L-glutamine zwitterion + NADPH <-> NADP(+) + 2 L-glutamate  (intracellular)
   Genes: SMU_365 or SMU_366 or SMU_913 or MetaCyc_GC7Z_371_MONOMER or MetaCyc_GC7Z_372_MONOMER

13. L-glutamate:NAD+ oxidoreductase (transaminating) (MNXR31608_i), EC 1.4.1.14
   H(+) + NADH(2-) + 2-oxoglutarate + L-glutamine zwitterion <-> NAD(+) + 2 L-glutamate  (intracellular)
   Genes: SMU_365 or SMU_366 or SMU_913

14. L-Glutamate:NADP+ oxidoreductase (deaminating) (MNXR33333_i), EC 1.4.1.13, 1.4.1.2, 1.4.1.3, 1.4.1.4
   H2O + NADP(+) + L-glutamate <-> H(+) + NH4(+) + 2-oxoglutarate + NADPH  (intracellular)
   Genes: SMU_913 or SMU_365 or SMU_366 or MetaCyc_GC7Z_371_MONOMER or MetaCyc_GC7Z_372_MONOMER or MetaCyc_GC7Z_871_MONOMER

15. L-glutamate:NAD+ oxidoreductase (deaminating) (MNXR32818_i), EC 1.4.1.2, 1.4.1.3, 1.4.1.4
   H2O + NAD(+) + L-glutamate <-> H(+) + NADH(2-) + NH4(+) + 2-oxoglutarate  (intracellular)
   Genes: SMU_913 or SMU_365 or SMU_366

16. L-Aspartate:2-oxoglutarate aminotransferase (MNXR32641_i), EC 2.6.1.1
   oxaloacetate + L-glutamate <-> 2-oxoglutarate + L-aspartate(1-)  (intracellular)
   Genes: SMU_1826 or MetaCyc_GC7Z_1243_MONOMER

17. 4-aminobutanoate:2-oxoglutarate aminotransferase (MNXR30569_i), EC 2.6.1.19
   4-oxobutanoate + L-glutamate <-> 4-aminobutanoate + 2-oxoglutarate  (intracellular)
   Genes: MetaCyc_GC7Z_650_MONOMER

18. L-alanine:oxaloacetate aminotransferase (MNXR14595_i), EC 2.6.1.12
   pyruvate + L-aspartate(1-) <-> L-alanine zwitterion + oxaloacetate  (intracellular)
   Genes: SMU_1826

19. L-Alanine:glyoxylate aminotransferase (MNXR574_i), EC 2.6.1.44
   pyruvate + glycine <-> L-alanine zwitterion + glyoxylate  (intracellular)
   Genes: SMU_1826

20. L-Alanine:NAD+ oxidoreductase (deaminating) (MNXR621_i), EC 1.4.1.1
   H2O + L-alanine zwitterion + NAD(+) <-> H(+) + NADH(2-) + NH4(+) + pyruvate  (intracellular)
   Genes: SMU_1826

21. Succinate-semialdehyde:NAD+ oxidoreductase (MNXR4909_i), EC 1.2.1.16, 1.2.1.24
   2 H(+) + NADH(2-) + succinate(2-) <-> 4-oxobutanoate + H2O + NAD(+)  (intracellular)
   Genes: SMU_2127

22. Succinate-semialdehyde:NADP+ oxidoreductase (MNXR4910_i), EC 1.2.1.16, 1.2.1.79
   2 H(+) + succinate(2-) + NADPH <-> 4-oxobutanoate + H2O + NADP(+)  (intracellular)
   Genes: SMU_2127 or MetaCyc_GC7Z_2007_MONOMER

23. L-Glutamate:ammonia ligase (ADP-forming) (MNXR32767_i), EC 6.3.1.2
   H(+) + L-glutamine zwitterion + ADP + phosphate <-> NH4(+) + ATP + L-glutamate  (intracellular)
   Genes: SMU_364 or MetaCyc_GC7Z_370_MONOMER

24. L-glutamine:D-fructose-6-phosphate isomerase (deaminating) (MNXR37162_i), EC 2.6.1.16
   L-glutamine zwitterion + beta-D-fructofuranose 6-phosphate(2-) <-> 2-ammonio-2-deoxy-D-glucopyranose 6-phosphate(1-) + L-glutamate  (intracellular)
   Genes: SMU_1187 or SMU_636 or MetaCyc_GC7Z_1126_MONOMER

25. L-Glutamine amidohydrolase (MNXR32746_i), EC 1.4.1.13, 1.4.7.1, 3.5.1.2, 3.5.1.38, 4.3.3.6, 6.3.5.4, 6.3.5.5
   H2O + L-glutamine zwitterion <-> NH4(+) + L-glutamate  (intracellular)
   Genes: SMU_364 or MetaCyc_GC7Z_371_MONOMER or MetaCyc_GC7Z_372_MONOMER or MetaCyc_GC7Z_825_MONOMER or MetaCyc_GC7Z_826_MONOMER or MetaCyc_GC7Z_1002_MONOMER

26. Carbon-dioxide:ammonia ligase (ADP-forming,carbamate-phosphorylating) (MNXR6370_i), EC 6.3.4.16
   3 H(+) + carbamoyl phosphate(2-) + 2 ADP + phosphate <-> CO(2) + NH4(+) + H2O + 2 ATP  (intracellular)
   Genes: SMU_265

27. 2-(Nomega-L-arginino)succinate arginine-lyase (fumarate-forming) (MNXR782_i), EC 4.3.2.1
   L-argininium(1+) + fumarate(2-) <-> (N(omega)-L-arginino)succinate(1-)  (intracellular)
   Genes: SMU_335 or MetaCyc_GC7Z_340_MONOMER